One subsystem of AGORA2 Escherichia coli 99 0815, a genome-scale metabolic model of Escherichia coli 99 0815, version 2.01: 13 reactions and 12 genes.

1. ATP:Pantothenate 4-Phosphotransferase, EC 2.7.1.33
   ATP + pantetheine <-> ADP + proton + Pantetheine 4-phosphate  (cytosol)
   Genes: 1005433.3.260_7.peg
   MetaNetX MNXR5843

2. Phosphopantetheine Adenylyltransferase (Ec 2.7.7.3)
   ATP + proton + Pantetheine 4-phosphate -> Dephospho-CoA + Diphosphate  (cytosol)
   Genes: 1005433.3.4214_15.peg
   MetaNetX MNXR4514

3. Dephospho Coenzyme A Kinase, EC 2.7.1.24
   ATP + Dephospho-CoA -> ADP + Coenzyme A + proton  (cytosol)
   Genes: 1005433.3.155_12.peg
   Rhea 18248; KEGG R00130; MetaNetX MNXR97762

4. 2 dehydropantoate formaldehyde lyase 3 methyl 2 oxobutanoate forming
   2-Dehydropantoate <-> 3-methyl-2-oxobutanoate + formaldehyde  (cytosol)
   Genes: BC13_RS02550
   MetaNetX MNXR7147

5. 3-methyl-2-oxobutanoate hydroxymethyltransferase, EC 2.1.2.11
   3-methyl-2-oxobutanoate + Water + 5,10-Methylenetetrahydrofolate -> 2-Dehydropantoate + 5,6,7,8-Tetrahydrofolate  (cytosol)
   Genes: 1005433.3.188.peg
   MetaNetX MNXR3626

6. 2-dehydropantoate 2-reductase, EC 1.1.1.169
   2-Dehydropantoate + proton + Nicotinamide adenine dinucleotide phosphate - reduced -> Nicotinamide adenine dinucleotide phosphate + (R)-Pantoate  (cytosol)
   Genes: 1005433.3.520.peg

7. pantothenate synthase, EC 6.3.2.1
   beta-alanine + ATP + (R)-Pantoate -> AMP + proton + (R)-Pantothenate + Diphosphate  (cytosol)
   Genes: 1005433.3.187.peg
   MetaNetX MNXR4088

8. Pantothenate Kinase, EC 2.7.1.33
   ATP + (R)-Pantothenate -> D-4-Phosphopantothenate + ADP + proton  (cytosol)
   Genes: 1005433.3.260_7.peg
   Rhea 16376; KEGG R03018; MetaNetX MNXR103050

9. Phosphopantothenate-Cysteine Ligase, EC 6.3.2.-, 6.3.2.5
   D-4-Phosphopantothenate + ATP + L-cysteine -> N-((R)-4-Phosphopantothenoyl)-L-cysteine + AMP + proton + Diphosphate  (cytosol)
   Genes: BC13_RS04485
   Rhea 25159; KEGG R04230; MetaNetX MNXR103120

10. Phosphopantothenoylcysteine Decarboxylase, EC 4.1.1.36
   N-((R)-4-Phosphopantothenoyl)-L-cysteine + proton -> Carbon dioxide + Pantetheine 4-phosphate  (cytosol)
   Genes: 1005433.3.4219.peg
   Rhea 16796; KEGG R03269; MetaNetX MNXR103098

11. (R)-4-Phosphopantothenate:L-Cysteine Ligase Ec:6.3.2.5
   D-4-Phosphopantothenate + CTP + L-cysteine -> N-((R)-4-Phosphopantothenoyl)-L-cysteine + CMP + proton + Diphosphate  (cytosol)
   Genes: 1005433.3.4219.peg
   MetaNetX MNXR4400

12. acyl-carrier protein synthase, EC 2.7.8.7
   apoprotein + Coenzyme A -> acyl carrier protein + proton + adenosine 3,5-bismonophosphate(4-)  (cytosol)
   Genes: BC13_RS18630 or BC13_RS09410
   MetaNetX MNXR81542

13. [acyl-carrier-protein] phosphodiesterase, EC 3.1.4.14
   acyl carrier protein + Water -> apoprotein + proton + Pantetheine 4-phosphate  (cytosol)
   Genes: BC13_RS21570
   MetaNetX MNXR81549

Genes: BC13_RS02550, BC13_RS18630, BC13_RS09410, BC13_RS21570, 1005433.3.155_12.peg, 1005433.3.520.peg, 1005433.3.188.peg, 1005433.3.187.peg, 1005433.3.260_7.peg, 1005433.3.4219.peg, BC13_RS04485, 1005433.3.4214_15.peg

Subsystem: CoA synthesis